Flavonoid, isoflavonoid, and polyphenol metabolism in Salmonella enterica subsp enterica serovar Typhi str Ty21a
Subsystem of AGORA2 Salmonella enterica subsp enterica serovar Typhi str Ty21a, a genome-scale metabolic model of Salmonella enterica subsp enterica serovar Typhi str Ty21a, version 2.01. It holds 21 reactions and 20 genes.

1. S-Adenosyl-L-methionine:zymosterol C-methyltransferase
   S-Adenosyl-L-methionine + zymosterol <-> S-Adenosyl-L-homocysteine + Fecosterol + H+  (cytosol)
   Genes: TY21A_RS14805 or WP_000816222.1

2. S-Adenosyl-L-methionine: Cycloartenol Methyltransferase
   S-Adenosyl-L-methionine + Cycloartenol <-> 24-Methylenecycloartanol + S-Adenosyl-L-homocysteine + H+  (cytosol)
   Genes: WP_000816222.1 or TY21A_RS14805

3. S-Adenosyl-L-methionine:cytochrome-c-L-lysine N6-methyltransferase
   Protein N6,N6-dimethyl-L-lysine + S-Adenosyl-L-methionine <-> Protein N6,N6,N6-trimethyl-L-lysine + S-Adenosyl-L-homocysteine  (cytosol)
   Genes: TY21A_RS02990

4. S-Adenosyl-L-methionine:calmodulin-L-lysine N6-methyltransferase
   S-Adenosyl-L-methionine + Calmodulin L-lysine <-> S-Adenosyl-L-homocysteine + Calmodulin N6-methyl-L-lysine + H+  (cytosol)
   Genes: TY21A_RS02990

5. S-adenosyl-L-methionine:16-methoxy-2,3-dihydro-3-hydroxytabersonine N-methyltransferase
   16-Methoxy-2,3-dihydro-3-hydroxytabersonine + S-Adenosyl-L-methionine <-> S-Adenosyl-L-homocysteine + Deacetoxyvindoline + H+  (cytosol)
   Genes: WP_000043003.1 or TY21A_RS00920

6. S-Adenosyl-L-methionine:5,7,4-trihydroxyflavone 4-O-methyltransferase
   S-Adenosyl-L-methionine + Apigenin <-> Acacetin + S-Adenosyl-L-homocysteine + H+  (cytosol)
   Genes: TY21A_RS06630 or WP_000098879.1

7. hydroxycinnamoyl-CoA:anthocyanidin 3,5-diglucoside 5-O-glucoside-6-O-hydroxycinnamoyltransferase
   Caffeoyl-CoA + Pelargonidin 3,5-di-beta-D-glucoside <-> CoA + H+ + Pelargonidin 3-glucoside 5-caffeoylglucoside  (cytosol)
   Genes: TY21A_RS18635

8. hydroxycinnamoyl-CoA:anthocyanidin 3,5-diglucoside 5-O-glucoside-6-O-hydroxycinnamoyltransferase
   Caffeoyl-CoA + Delphinidin 3,5-diglucoside <-> CoA + Delphinidin 3-glucoside 5-caffoyl-glucoside + H+  (cytosol)
   Genes: TY21A_RS18635

9. hydroxycinnamoyl-CoA:anthocyanidin 3,5-diglucoside 5-O-glucoside-6-O-hydroxycinnamoyltransferase
   4-coumaroyl-CoA(4-) + Pelargonidin 3,5-di-beta-D-glucoside <-> Pelargonidin 3-O-beta-D-glucoside 5-O-(6-coumaroyl-beta-D-glucoside) + CoA  (cytosol)
   Genes: TY21A_RS18635

10. hydroxycinnamoyl-CoA:anthocyanidin 3,5-diglucoside 5-O-glucoside-6-O-hydroxycinnamoyltransferase
   4-coumaroyl-CoA(4-) + Delphinidin 3,5-diglucoside <-> Delphinidin 3-O-beta-D-glucoside 5-O-(6-coumaroyl-beta-D-glucoside) + CoA  (cytosol)
   Genes: TY21A_RS18635

11. hydroxycinnamoyl-CoA:anthocyanidin 3,5-diglucoside 5-O-glucoside-6-O-hydroxycinnamoyltransferase
   Caffeoyl-CoA + Cyanin <-> Cyanidin 3-glucoside 5-caffeoylglucoside + CoA + H+  (cytosol)
   Genes: TY21A_RS18635

12. hydroxycinnamoyl-CoA:anthocyanidin 3,5-diglucoside 5-O-glucoside-6-O-hydroxycinnamoyltransferase
   4-coumaroyl-CoA(4-) + Cyanin <-> Cyanidin 3-O-beta-D-glucoside 5-O-(6-coumaroyl-beta-D-glucoside) + CoA  (cytosol)
   Genes: TY21A_RS18635

13. Kievitone-hydrate hydro-lyase
   Kievitone hydrate <-> H2O + Kievitone  (cytosol)
   Genes: TY21A_RS08305

14. 4-Methylumbelliferyl-acetate acylhydrolase
   4-Methylumbelliferyl acetate + H2O <-> Acetate + H+ + Hymecromone  (cytosol)
   Genes: WP_000801788.1 or TY21A_RS12090

15. Malonyl-CoA:anthranilate N-malonyltransferase
   anthranilate + Malonyl-CoA <-> CoA + N-Malonylanthranilate  (cytosol)
   Genes: TY21A_RS01075 or WP_001186669.1

16. (R)-mandelate:NAD+ 2-oxidoreductase
   NAD+ + (R)-Mandelate <-> Benzoylformate + H+ + NADH  (cytosol)
   Genes: WP_000799940.1 or TY21A_RS20285 or WP_015606101.1

17. quercetin:oxygen 2,3-oxidoreductase (decyclizing)
   O2 + Quercetin <-> 2-Protocatechoylphloroglucinolcarboxylate + carbon monoxide  (cytosol)
   Genes: WP_000809962.1 or WP_000639789.1

18. (R)-(+)-Citronellal:NAD+ Oxidoreductase
   H2O + NAD+ + (R)-(+)-Citronellal <-> Citronellate + 2 H+ + NADH  (cytosol)
   Genes: TY21A_RS20285 or WP_015606101.1 or WP_000799940.1

19. (S)-(-)-Citronellal:NAD+ Oxidoreductase
   H2O + NAD+ + (S)-3,7-Dimethyloct-6-enal <-> Citronellate + 2 H+ + NADH  (cytosol)
   Genes: WP_015606101.1 or TY21A_RS20285 or WP_000799940.1

20. violaxanthin-neoxanthin isomerase (epoxide-opening)
   Violaxanthin <-> Neoxanthin  (cytosol)
   Genes: TY21A_RS23555 or TY21A_RS10805

21. violaxanthin-neoxanthin isomerase (epoxide-opening)
   9-cis-Neoxanthin <-> 9-cis-Violaxanthin  (cytosol)
   Genes: TY21A_RS10805 or TY21A_RS23555

Genes: TY21A_RS14805, WP_000816222.1, TY21A_RS02990, TY21A_RS18635, TY21A_RS08305, WP_000801788.1, TY21A_RS12090, TY21A_RS01075, WP_001186669.1, WP_000043003.1, TY21A_RS00920, WP_000799940.1, TY21A_RS20285, WP_015606101.1, WP_000809962.1, WP_000639789.1, TY21A_RS06630, WP_000098879.1, TY21A_RS23555, TY21A_RS10805